Path2Models BMID000000142765: Phenylalanine metabolism
Organism: Corynebacterium halotolerans YIM 70093 = DSM 44683
16 reactions and 18 genes.
The model assigns no subsystems; reactions are grouped by the KEGG pathway of their KEGG reaction, so a group may be only a fragment of its pathway. Arrows are two-way because the pipeline did not curate directions.

reaction | equation | compartment | EC | gene rule | PMID
MNXR4405_i: Phenylpyruvate:oxygen oxidoreductase (hydroxylating,decarboxylating) | CO(2) + (2-hydroxyphenyl)acetate <=> keto-phenylpyruvate + dioxygen | intracellular | 1.13.11.27 | A605_12910 | -
MNXR1169_i: trans-cinnamate,NADH:oxygen oxidoreductase (2,3-hydroxylating) | H(+) + NADH(2-) + dioxygen + (2E)-3-phenylprop-2-enoate <=> (2E)-3-(cis-5,6-dihydroxycyclohexa-1,3-dien-1-yl)prop-2-enoate + NAD(+) | intracellular | 1.14.12.19 | A605_13885 | -
MNXR4410_i: 3-phenylpropanoate,NADH:oxygen oxidoreductase (2,3-hydroxylating) | H(+) + NADH(2-) + 3-phenylpropionate + dioxygen <=> 3-(cis-5,6-dihydroxycyclohexa-1,3-dienyl)propanoate + NAD(+) | intracellular | 1.14.12.19 | A605_13885 | -
MNXR60328_i: (S)-3-hydroxyacyl-CoA:NAD+ oxidoreductase | H(+) + NADH(2-) + 3-oxoadipyl-CoA(5-) <=> 3-hydroxyadipyl-CoA + NAD(+) | intracellular | 1.1.1.157, 1.1.1.35 | A605_13675 | -
MNXR60329_i: (3S)-3-hydroxyacyl-CoA hydro-lyase | H2O + 2,3-didehydroadipoyl-CoA <=> 3-hydroxyadipyl-CoA | intracellular | 4.2.1.17 | A605_07735 | -
MNXR7121_i: L-phenylalanine:NAD+ oxidoreductase (deaminating) | H2O + NAD(+) + L-phenylalanine <=> H(+) + NADH(2-) + NH4(+) + keto-phenylpyruvate | intracellular | 1.4.1.20, 1.4.1.9 | A605_01385 or A605_09200 | -
MNXR59246_i: D-phenylalanine:acceptor oxidoreductase (deaminating) | H2O + D-phenylalanine zwitterion + an oxidized electron acceptor <=> NH4(+) + keto-phenylpyruvate + AH2 | intracellular | 1.4.99.1 | A605_03020 | -
MNXR706_i: 2-phenylacetamide amidohydrolase | H(+) + H2O + 2-phenylacetamide <=> H(+) + NH4(+) + phenylacetate | intracellular | 3.5.1.4 | A605_13220 | -
MNXR10200_i: L-Phenylalanine:oxygen oxidoreductase (deaminating) | H2O + dioxygen + L-phenylalanine <=> NH4(+) + keto-phenylpyruvate + hydrogen peroxide | intracellular | 1.4.3.2 | A605_01385 or A605_09200 | -
MNXR32168_i: L-Phenylalanine:2-oxoglutarate aminotransferase | 2-oxoglutarate + L-phenylalanine <=> keto-phenylpyruvate + L-glutamate | intracellular | 2.6.1.1, 2.6.1.24, 2.6.1.42, 2.6.1.5, 2.6.1.57, 2.6.1.58, 2.6.1.60, 2.6.1.7, 2.6.1.9 | A605_01385 or A605_09200 | -
MNXR8072_i: L-phenylalanine:pyruvate aminotransferase | pyruvate + L-phenylalanine <=> keto-phenylpyruvate + L-alanine zwitterion | intracellular | 2.6.1.58 | A605_01385 or A605_09200 | -
MNXR4073_i: Phenylacetate:CoA ligase | diphosphate(3-) + AMP + phenylacetyl-CoA(4-) <=> CoA + ATP + phenylacetate | intracellular | 6.2.1.-, 6.2.1.30 | A605_13620 | -
MNXR19040_i: phenylacetyl-CoA:oxygen oxidoreductase (1,2-epoxidizing) | H2O + 2-(1,2-epoxy-1,2-dihydrophenyl)acetyl-CoA + NADP(+) <=> H(+) + dioxygen + phenylacetyl-CoA(4-) + NADPH | intracellular | 1.14.13.149 | A605_13635 or A605_13640 or A605_13645 or A605_13650 or A605_13655 | -
MNXR3787_i: N-Benzoylglycine amidohydrolase | benzoate + glycine <=> N-benzoylglycine + H2O | intracellular | 3.5.1.32 | A605_00145 or A605_02575 or A605_09125 | -
MNXR61239_i: 2-oxepin-2(3H)-ylideneacetyl-CoA hydrolyase | H2O + oxepin-CoA <=> 3-oxo-5,6-dehydrosuberyl-CoA semialdehyde | intracellular | 3.7.1.16 | A605_13685 | -
MNXR61234_i: 3-oxo-5,6-dehydrosuberyl-CoA semialdehyde:NADP+ oxidoreductase | H2O + 3-oxo-5,6-dehydrosuberyl-CoA semialdehyde + NADP(+) <=> 2 H(+) + 3-oxo-5,6-dehydrosuberyl-CoA + NADPH | intracellular | 1.17.1.7 | A605_13685 | -